# Biosynthesis of secondary metabolites - Syntrophothermus lipocalidus (part 1 of 2)
KEGG pathway slp01110
Organism: Syntrophothermus lipocalidus (Prokaryotes > Bacteria > Clostridia > Syntrophothermus)
Projected from a reference pathway through KEGG orthologs, so not all of it need apply to this organism.
Class: Pathway map

Valine/isoleucine biosynthesis, pyruvate => valine / 2-oxobutanoate => isoleucine (module M00019, complete in this genome)
(1) Pyruvate <=> (S)-2-Acetolactate. (S)-2-Acetolactate + CO2 <=> 2 Pyruvate (R00226, EC 2.2.1.6). Catalysed by acetolactate synthase I/II/III large subunit: Slip_2162; acetolactate synthase I/III small subunit: Slip_2161.
(2) (S)-2-Acetolactate <=> 3-Hydroxy-3-methyl-2-oxobutanoic acid (R05071, EC 1.1.1.86). Catalysed by ketol-acid reductoisomerase: Slip_2160.
(3) 3-Hydroxy-3-methyl-2-oxobutanoic acid <=> (R)-2,3-Dihydroxy-3-methylbutanoate. (R)-2,3-Dihydroxy-3-methylbutanoate + NADP+ <=> 3-Hydroxy-3-methyl-2-oxobutanoic acid + NADPH + H+ (R04440, EC 1.1.1.86). Catalysed by ketol-acid reductoisomerase: Slip_2160.
  Alternative to steps 2-3: (S)-2-Acetolactate => (R)-2,3-Dihydroxy-3-methylbutanoate. (R)-2,3-Dihydroxy-3-methylbutanoate + NADP+ <=> (S)-2-Acetolactate + NADPH + H+ (R04439, EC 1.1.1.86). Catalysed by ketol-acid reductoisomerase: Slip_2160.
(4) (R)-2,3-Dihydroxy-3-methylbutanoate <=> 3-Methyl-2-oxobutanoic acid. (R)-2,3-Dihydroxy-3-methylbutanoate <=> 3-Methyl-2-oxobutanoic acid + H2O (R04441, EC 4.2.1.9). Catalysed by dihydroxy-acid dehydratase: Slip_2163.
(5) 3-Methyl-2-oxobutanoic acid <=> L-Valine. L-Valine + 2-Oxoglutarate <=> 3-Methyl-2-oxobutanoic acid + L-Glutamate (R01214, EC 2.6.1.42). Catalysed by branched-chain amino acid aminotransferase: Slip_2164.
(6) New starting compound: 2-Oxobutanoate <=> (S)-2-Aceto-2-hydroxybutanoate. Pyruvate + 2-Oxobutanoate <=> (S)-2-Aceto-2-hydroxybutanoate + CO2 (R08648, EC 2.2.1.6). Catalysed by acetolactate synthase I/II/III large subunit: Slip_2162; acetolactate synthase I/III small subunit: Slip_2161.
(7) (S)-2-Aceto-2-hydroxybutanoate <=> (R)-3-Hydroxy-3-methyl-2-oxopentanoate (R05069, EC 1.1.1.86). Catalysed by ketol-acid reductoisomerase: Slip_2160.
(8) (R)-3-Hydroxy-3-methyl-2-oxopentanoate <=> (R)-2,3-Dihydroxy-3-methylpentanoate. (R)-2,3-Dihydroxy-3-methylpentanoate + NADP+ <=> (R)-3-Hydroxy-3-methyl-2-oxopentanoate + NADPH + H+ (R05068, EC 1.1.1.86). Catalysed by ketol-acid reductoisomerase: Slip_2160.
(9) (R)-2,3-Dihydroxy-3-methylpentanoate <=> (S)-3-Methyl-2-oxopentanoic acid. (R)-2,3-Dihydroxy-3-methylpentanoate <=> (S)-3-Methyl-2-oxopentanoic acid + H2O (R05070, EC 4.2.1.9). Catalysed by dihydroxy-acid dehydratase: Slip_2163.
(10) (S)-3-Methyl-2-oxopentanoic acid <=> L-Isoleucine. L-Isoleucine + 2-Oxoglutarate <=> (S)-3-Methyl-2-oxopentanoic acid + L-Glutamate (R02199, EC 2.6.1.42). Catalysed by branched-chain amino acid aminotransferase: Slip_2164.

Histidine biosynthesis, PRPP => histidine (module M00026, complete in this genome)
(1) 5-Phospho-alpha-D-ribose 1-diphosphate <=> 1-(5-Phospho-D-ribosyl)-ATP. 1-(5-Phospho-D-ribosyl)-ATP + Diphosphate <=> ATP + 5-Phospho-alpha-D-ribose 1-diphosphate (R01071, EC 2.4.2.17). Catalysed by ATP phosphoribosyltransferase: Slip_0611; ATP phosphoribosyltransferase regulatory subunit: Slip_0610.
(2) 1-(5-Phospho-D-ribosyl)-ATP <=> Phosphoribosyl-AMP. 1-(5-Phospho-D-ribosyl)-ATP + H2O <=> Phosphoribosyl-AMP + Diphosphate (R04035, EC 3.6.1.31). Catalysed by phosphoribosyl-AMP cyclohydrolase / phosphoribosyl-ATP pyrophosphohydrolase: Slip_0617.
(3) Phosphoribosyl-AMP <=> 5-(5-Phospho-D-ribosylaminoformimino)-1-(5-phosphoribosyl)-imidazole-4-carboxamide. Phosphoribosyl-AMP + H2O <=> 5-(5-Phospho-D-ribosylaminoformimino)-1-(5-phosphoribosyl)-imidazole-4-carboxamide (R04037, EC 3.5.4.19). Catalysed by phosphoribosyl-AMP cyclohydrolase / phosphoribosyl-ATP pyrophosphohydrolase: Slip_0617.
(4) 5-(5-Phospho-D-ribosylaminoformimino)-1-(5-phosphoribosyl)-imidazole-4-carboxamide <=> N-(5'-Phospho-D-1'-ribulosylformimino)-5-amino-1-(5''-phospho-D-ribosyl)-4-imidazolecarboxamide (R04640, EC 5.3.1.16). Catalysed by phosphoribosylformimino-5-aminoimidazole carboxamide ribotide isomerase: Slip_0615.
(5) N-(5'-Phospho-D-1'-ribulosylformimino)-5-amino-1-(5''-phospho-D-ribosyl)-4-imidazolecarboxamide <=> D-erythro-1-(Imidazol-4-yl)glycerol 3-phosphate. N-(5'-Phospho-D-1'-ribulosylformimino)-5-amino-1-(5''-phospho-D-ribosyl)-4-imidazolecarboxamide + L-Glutamine <=> D-erythro-1-(Imidazol-4-yl)glycerol 3-phosphate + 1-(5'-Phosphoribosyl)-5-amino-4-imidazolecarboxamide + L-Glutamate (R04558, EC 4.3.2.10). Catalysed by imidazole glycerol-phosphate synthase subunit HisF: Slip_0616; imidazole glycerol-phosphate synthase subunit HisH: Slip_0614.
(6) D-erythro-1-(Imidazol-4-yl)glycerol 3-phosphate <=> 3-(Imidazol-4-yl)-2-oxopropyl phosphate. D-erythro-1-(Imidazol-4-yl)glycerol 3-phosphate <=> 3-(Imidazol-4-yl)-2-oxopropyl phosphate + H2O (R03457, EC 4.2.1.19). Catalysed by imidazoleglycerol-phosphate dehydratase: Slip_0613.
(7) 3-(Imidazol-4-yl)-2-oxopropyl phosphate <=> L-Histidinol phosphate. L-Histidinol phosphate + 2-Oxoglutarate <=> 3-(Imidazol-4-yl)-2-oxopropyl phosphate + L-Glutamate (R03243, EC 2.6.1.9). Catalysed by histidinol-phosphate aminotransferase: Slip_1380.
(8) L-Histidinol phosphate <=> L-Histidinol. L-Histidinol phosphate + H2O <=> L-Histidinol + Orthophosphate (R03013, EC 3.1.3.15). Catalysed by histidinol-phosphatase (PHP family): Slip_1581.
(9) L-Histidinol <=> L-Histidinal. L-Histidinol + NAD+ <=> L-Histidinal + NADH + H+ (R03012, EC 1.1.1.23). Catalysed by histidinol dehydrogenase: Slip_0612.
(10) L-Histidinal <=> L-Histidine. L-Histidinal + H2O + NAD+ <=> L-Histidine + NADH + H+ (R01163, EC 1.1.1.23). Catalysed by histidinol dehydrogenase: Slip_0612.

C5 isoprenoid biosynthesis, non-mevalonate pathway (module M00096, complete in this genome)
(1) D-Glyceraldehyde 3-phosphate + Pyruvate <=> 1-Deoxy-D-xylulose 5-phosphate. Pyruvate + D-Glyceraldehyde 3-phosphate <=> 1-Deoxy-D-xylulose 5-phosphate + CO2 (R05636, EC 2.2.1.7). Catalysed by 1-deoxy-D-xylulose-5-phosphate synthase: Slip_0434.
(2) 1-Deoxy-D-xylulose 5-phosphate <=> 2-C-Methyl-D-erythritol 4-phosphate. 2-C-Methyl-D-erythritol 4-phosphate + NADP+ <=> 1-Deoxy-D-xylulose 5-phosphate + NADPH + H+ (R05688, EC 1.1.1.267). Catalysed by 1-deoxy-D-xylulose-5-phosphate reductoisomerase: Slip_0993.
(3) 2-C-Methyl-D-erythritol 4-phosphate <=> 4-(Cytidine 5'-diphospho)-2-C-methyl-D-erythritol. 2-C-Methyl-D-erythritol 4-phosphate + CTP <=> 4-(Cytidine 5'-diphospho)-2-C-methyl-D-erythritol + Diphosphate (R05633, EC 2.7.7.60). Catalysed by 2-C-methyl-D-erythritol 4-phosphate cytidylyltransferase: Slip_2263.
(4) 4-(Cytidine 5'-diphospho)-2-C-methyl-D-erythritol <=> 2-Phospho-4-(cytidine 5'-diphospho)-2-C-methyl-D-erythritol. 4-(Cytidine 5'-diphospho)-2-C-methyl-D-erythritol + ATP <=> 2-Phospho-4-(cytidine 5'-diphospho)-2-C-methyl-D-erythritol + ADP (R05634, EC 2.7.1.148). Catalysed by 4-diphosphocytidyl-2-C-methyl-D-erythritol kinase: Slip_0101.
(5) 2-Phospho-4-(cytidine 5'-diphospho)-2-C-methyl-D-erythritol <=> 2-C-Methyl-D-erythritol 2,4-cyclodiphosphate. 2-Phospho-4-(cytidine 5'-diphospho)-2-C-methyl-D-erythritol <=> 2-C-Methyl-D-erythritol 2,4-cyclodiphosphate + CMP (R05637, EC 4.6.1.12). Catalysed by 2-C-methyl-D-erythritol 2,4-cyclodiphosphate synthase: Slip_2262.
(6) 2-C-Methyl-D-erythritol 2,4-cyclodiphosphate <=> 1-Hydroxy-2-methyl-2-butenyl 4-diphosphate. 2-C-Methyl-D-erythritol 2,4-cyclodiphosphate + 2 Reduced ferredoxin <=> 1-Hydroxy-2-methyl-2-butenyl 4-diphosphate + H2O + 2 Oxidized ferredoxin (R08689, EC 1.17.7.1). Catalysed by (E)-4-hydroxy-3-methylbut-2-enyl-diphosphate synthase: Slip_0995. Alternatively: 1-Hydroxy-2-methyl-2-butenyl 4-diphosphate + H2O + Oxidized flavodoxin <=> 2-C-Methyl-D-erythritol 2,4-cyclodiphosphate + Reduced flavodoxin (R10859, EC 1.17.7.3). Catalysed by (E)-4-hydroxy-3-methylbut-2-enyl-diphosphate synthase: Slip_0995.
(7) 1-Hydroxy-2-methyl-2-butenyl 4-diphosphate <=> Isopentenyl diphosphate. 1-Hydroxy-2-methyl-2-butenyl 4-diphosphate + 2 Reduced ferredoxin + 2 H+ <=> Isopentenyl diphosphate + 2 Oxidized ferredoxin + H2O (R05884, EC 1.17.7.4). Catalysed by 4-hydroxy-3-methylbut-2-en-1-yl diphosphate reductase: Slip_1484.
(8) Isopentenyl diphosphate <=> Dimethylallyl diphosphate (R01123, EC 5.3.3.2). Catalysed by isopentenyl-diphosphate Delta-isomerase: Slip_1481.

Lysine biosynthesis, DAP aminotransferase pathway, aspartate => lysine (module M00527, complete in this genome)
(1) L-Aspartate <=> 4-Phospho-L-aspartate. ATP + L-Aspartate <=> ADP + 4-Phospho-L-aspartate (R00480, EC 2.7.2.4). Catalysed by aspartate kinase: Slip_1467.
(2) 4-Phospho-L-aspartate <=> L-Aspartate 4-semialdehyde. L-Aspartate 4-semialdehyde + Orthophosphate + NADP+ <=> 4-Phospho-L-aspartate + NADPH + H+ (R02291, EC 1.2.1.11). Catalysed by aspartate-semialdehyde dehydrogenase: Slip_1025.
(3) L-Aspartate 4-semialdehyde <=> (2S,4S)-4-Hydroxy-2,3,4,5-tetrahydrodipicolinate. L-Aspartate 4-semialdehyde + Pyruvate <=> (2S,4S)-4-Hydroxy-2,3,4,5-tetrahydrodipicolinate + H2O (R10147, EC 4.3.3.7). Catalysed by 4-hydroxy-tetrahydrodipicolinate synthase: Slip_1026.
(4) (2S,4S)-4-Hydroxy-2,3,4,5-tetrahydrodipicolinate <=> 2,3,4,5-Tetrahydrodipicolinate. 2,3,4,5-Tetrahydrodipicolinate + NAD+ + H2O <=> (2S,4S)-4-Hydroxy-2,3,4,5-tetrahydrodipicolinate + NADH + H+ (R04198, EC 1.17.1.8). Catalysed by 4-hydroxy-tetrahydrodipicolinate reductase: Slip_1019. Alternatively: 2,3,4,5-Tetrahydrodipicolinate + NADP+ + H2O <=> (2S,4S)-4-Hydroxy-2,3,4,5-tetrahydrodipicolinate + NADPH + H+ (R04199, EC 1.17.1.8). Catalysed by 4-hydroxy-tetrahydrodipicolinate reductase: Slip_1019.
(5) 2,3,4,5-Tetrahydrodipicolinate <=> LL-2,6-Diaminoheptanedioate. LL-2,6-Diaminoheptanedioate + 2-Oxoglutarate <=> 2,3,4,5-Tetrahydrodipicolinate + L-Glutamate + H2O (R07613, EC 2.6.1.83). Catalysed by LL-diaminopimelate aminotransferase: Slip_0851.
(6) LL-2,6-Diaminoheptanedioate <=> meso-2,6-Diaminoheptanedioate (R02735, EC 5.1.1.7). Catalysed by diaminopimelate epimerase: Slip_0850.
(7) meso-2,6-Diaminoheptanedioate <=> L-Lysine. meso-2,6-Diaminoheptanedioate <=> L-Lysine + CO2 (R00451, EC 4.1.1.20). Catalysed by diaminopimelate decarboxylase: Slip_0535.

Shikimate pathway, phosphoenolpyruvate + erythrose-4P => chorismate (module M00022, complete in this genome)
(1) Phosphoenolpyruvate + D-Erythrose 4-phosphate <=> 2-Dehydro-3-deoxy-D-arabino-heptonate 7-phosphate. Phosphoenolpyruvate + D-Erythrose 4-phosphate + H2O <=> 2-Dehydro-3-deoxy-D-arabino-heptonate 7-phosphate + Orthophosphate (R01826, EC 2.5.1.54). Catalysed by 3-deoxy-7-phosphoheptulonate synthase: Slip_0771, Slip_1742, Slip_1748.
(2) 2-Dehydro-3-deoxy-D-arabino-heptonate 7-phosphate <=> 3-Dehydroquinate. 2-Dehydro-3-deoxy-D-arabino-heptonate 7-phosphate <=> 3-Dehydroquinate + Orthophosphate (R03083, EC 4.2.3.4). Catalysed by 3-dehydroquinate synthase: Slip_0400.
(3) 3-Dehydroquinate <=> 3-Dehydroshikimate. 3-Dehydroquinate <=> 3-Dehydroshikimate + H2O (R03084, EC 4.2.1.10). Catalysed by 3-dehydroquinate dehydratase II: Slip_0408.
(4) 3-Dehydroshikimate <=> Shikimate. Shikimate + NADP+ <=> 3-Dehydroshikimate + NADPH + H+ (R02413, EC 1.1.1.25). Catalysed by shikimate dehydrogenase: Slip_0395.
(5) Shikimate <=> Shikimate 3-phosphate. ATP + Shikimate <=> ADP + Shikimate 3-phosphate (R02412, EC 2.7.1.71). Catalysed by shikimate kinase: Slip_0399.
(6) Shikimate 3-phosphate <=> 5-O-(1-Carboxyvinyl)-3-phosphoshikimate. Phosphoenolpyruvate + Shikimate 3-phosphate <=> Orthophosphate + 5-O-(1-Carboxyvinyl)-3-phosphoshikimate (R03460, EC 2.5.1.19). Catalysed by 3-phosphoshikimate 1-carboxyvinyltransferase: Slip_1740.
(7) 5-O-(1-Carboxyvinyl)-3-phosphoshikimate <=> Chorismate. 5-O-(1-Carboxyvinyl)-3-phosphoshikimate <=> Chorismate + Orthophosphate (R01714, EC 4.2.3.5). Catalysed by chorismate synthase: Slip_0398.

Tryptophan biosynthesis, chorismate => tryptophan (module M00023, complete in this genome)
(1) Chorismate <=> Anthranilate. Chorismate + Ammonia <=> Anthranilate + Pyruvate + H2O (R00985, EC 4.1.3.27). Catalysed by anthranilate synthase component I: Slip_1754; anthranilate synthase component II: Slip_1753. Alternatively: Chorismate + L-Glutamine <=> Anthranilate + Pyruvate + L-Glutamate (R00986, EC 4.1.3.27). Catalysed by anthranilate synthase component I: Slip_1754; anthranilate synthase component II: Slip_1753.
(2) Anthranilate <=> N-(5-Phospho-D-ribosyl)anthranilate. N-(5-Phospho-D-ribosyl)anthranilate + Diphosphate <=> Anthranilate + 5-Phospho-alpha-D-ribose 1-diphosphate (R01073, EC 2.4.2.18). Catalysed by anthranilate phosphoribosyltransferase: Slip_1752.
(3) N-(5-Phospho-D-ribosyl)anthranilate <=> 1-(2-Carboxyphenylamino)-1-deoxy-D-ribulose 5-phosphate (R03509, EC 5.3.1.24). Catalysed by phosphoribosylanthranilate isomerase: Slip_0784.
(4) 1-(2-Carboxyphenylamino)-1-deoxy-D-ribulose 5-phosphate <=> Indoleglycerol phosphate. 1-(2-Carboxyphenylamino)-1-deoxy-D-ribulose 5-phosphate <=> Indoleglycerol phosphate + CO2 + H2O (R03508, EC 4.1.1.48). Catalysed by indole-3-glycerol phosphate synthase: Slip_1751.
(5) Indoleglycerol phosphate <=> L-Tryptophan. L-Serine + Indoleglycerol phosphate <=> L-Tryptophan + D-Glyceraldehyde 3-phosphate + H2O (R02722, EC 4.2.1.20). Catalysed by tryptophan synthase alpha chain: Slip_1749; tryptophan synthase beta chain: Slip_1750; tryptophan synthase beta chain: Slip_0534.

Pantothenate biosynthesis, valine/L-aspartate => pantothenate (module M00119, complete in this genome)
(1) L-Valine <=> 3-Methyl-2-oxobutanoic acid. Reaction R01214 (Slip_2164), as in step 5 of module M00019.
(2) 3-Methyl-2-oxobutanoic acid <=> 2-Dehydropantoate. 5,10-Methylenetetrahydrofolate + 3-Methyl-2-oxobutanoic acid + H2O <=> Tetrahydrofolate + 2-Dehydropantoate (R01226, EC 2.1.2.11). Catalysed by 3-methyl-2-oxobutanoate hydroxymethyltransferase: Slip_0136.
(3) 2-Dehydropantoate <=> (R)-Pantoate. (R)-Pantoate + NADP+ <=> 2-Dehydropantoate + NADPH + H+ (R02472, EC 1.1.1.169). Catalysed by 2-dehydropantoate 2-reductase: Slip_0442.
(4) New starting compound: L-Aspartate <=> beta-Alanine. L-Aspartate <=> beta-Alanine + CO2 (R00489, EC 4.1.1.11). Catalysed by aspartate 1-decarboxylase: Slip_0138.
(5) (R)-Pantoate + beta-Alanine <=> Pantothenate. ATP + (R)-Pantoate + beta-Alanine <=> AMP + Diphosphate + Pantothenate (R02473, EC 6.3.2.1). Catalysed by pantoate--beta-alanine ligase: Slip_0137.

Leucine biosynthesis, 2-oxoisovalerate => 2-oxoisocaproate (module M00432, complete in this genome)
(1) 3-Methyl-2-oxobutanoic acid + Acetyl-CoA <=> alpha-Isopropylmalate. alpha-Isopropylmalate + CoA <=> Acetyl-CoA + 3-Methyl-2-oxobutanoic acid + H2O (R01213, EC 2.3.3.13). Catalysed by 2-isopropylmalate synthase: Slip_2155, Slip_2159.
(2) alpha-Isopropylmalate <=> (2R,3S)-3-Isopropylmalate. alpha-Isopropylmalate <=> 2-Isopropylmaleate + H2O (R03968, EC 4.2.1.33). Catalysed by 3-isopropylmalate/(R)-2-methylmalate dehydratase large subunit: Slip_0509, Slip_2158; 3-isopropylmalate/(R)-2-methylmalate dehydratase small subunit: Slip_0510, Slip_2157. Then: (2R,3S)-3-Isopropylmalate <=> 2-Isopropylmaleate + H2O (R04001, EC 4.2.1.33). Catalysed by 3-isopropylmalate/(R)-2-methylmalate dehydratase large subunit: Slip_0509, Slip_2158; 3-isopropylmalate/(R)-2-methylmalate dehydratase small subunit: Slip_0510, Slip_2157.
(3) (2R,3S)-3-Isopropylmalate => 4-Methyl-2-oxopentanoate. (2R,3S)-3-Isopropylmalate + NAD+ <=> (2S)-2-Isopropyl-3-oxosuccinate + NADH + H+ (R04426, EC 1.1.1.85). Catalysed by 3-isopropylmalate dehydrogenase: Slip_2156. Then: 4-Methyl-2-oxopentanoate + CO2 <=> (2S)-2-Isopropyl-3-oxosuccinate (R01652). Non-enzymatic.

C10-C20 isoprenoid biosynthesis, bacteria (module M00364, complete in this genome)
(1) Dimethylallyl diphosphate + Isopentenyl diphosphate <=> Geranyl diphosphate. Dimethylallyl diphosphate + Isopentenyl diphosphate <=> Diphosphate + Geranyl diphosphate (R01658, EC 2.5.1.1). Catalysed by geranylgeranyl diphosphate synthase, type II: Slip_0433.
(2) Geranyl diphosphate + Isopentenyl diphosphate <=> trans,trans-Farnesyl diphosphate. Geranyl diphosphate + Isopentenyl diphosphate <=> Diphosphate + trans,trans-Farnesyl diphosphate (R02003, EC 2.5.1.10). Catalysed by geranylgeranyl diphosphate synthase, type II: Slip_0433.
(3) trans,trans-Farnesyl diphosphate + Isopentenyl diphosphate <=> Geranylgeranyl diphosphate. trans,trans-Farnesyl diphosphate + Isopentenyl diphosphate <=> Diphosphate + Geranylgeranyl diphosphate (R02061, EC 2.5.1.29). Catalysed by geranylgeranyl diphosphate synthase, type II: Slip_0433.

Heme biosynthesis, archaea, siroheme => heme (module M00847, complete in this genome)
(1) Siroheme <=> 12,18-Didecarboxysiroheme. Siroheme <=> 12,18-Didecarboxysiroheme + 2 CO2 (R12000, EC 4.1.1.111). Catalysed by siroheme decarboxylase: Slip_1422.
(2) 12,18-Didecarboxysiroheme <=> Fe-coproporphyrin III (R12001). Catalysed by Fe-coproporphyrin III synthase: Slip_1425.
(3) Fe-coproporphyrin III <=> Heme. Fe-coproporphyrin III + 2 S-Adenosyl-L-methionine <=> Heme + 2 CO2 + 2 5'-Deoxyadenosine + 2 L-Methionine (R12002, EC 1.3.98.6). Catalysed by AdoMet-dependent heme synthase: Slip_1423.

Cysteine biosynthesis, serine => cysteine (module M00021, complete in this genome)
(1) L-Serine <=> O-Acetyl-L-serine. L-Serine + Acetyl-CoA <=> O-Acetyl-L-serine + CoA (R00586, EC 2.3.1.30). Catalysed by serine O-acetyltransferase: Slip_2260.
(2) O-Acetyl-L-serine + Hydrogen sulfide <=> L-Cysteine. O-Acetyl-L-serine + Hydrogen sulfide <=> L-Cysteine + Acetate (R00897, EC 2.5.1.47). Catalysed by cysteine synthase: Slip_0245, Slip_1683.

Riboflavin biosynthesis, plants and bacteria, GTP => riboflavin/FMN/FAD (module M00125, partly present)
(1) GTP <=> 2,5-Diamino-6-(5-phospho-D-ribosylamino)pyrimidin-4(3H)-one. GTP + 4 H2O <=> Formate + 2,5-Diamino-6-(5-phospho-D-ribosylamino)pyrimidin-4(3H)-one + 2 Orthophosphate (R00425, EC 3.5.4.25). Catalysed by 3,4-dihydroxy 2-butanone 4-phosphate synthase / GTP cyclohydrolase II: Slip_0871.
(2) 2,5-Diamino-6-(5-phospho-D-ribosylamino)pyrimidin-4(3H)-one <=> 5-Amino-6-(5'-phosphoribosylamino)uracil. 2,5-Diamino-6-(5-phospho-D-ribosylamino)pyrimidin-4(3H)-one + H2O <=> 5-Amino-6-(5'-phosphoribosylamino)uracil + Ammonia (R03459, EC 3.5.4.26). Catalysed by diaminohydroxyphosphoribosylaminopyrimidine deaminase / 5-amino-6-(5-phosphoribosylamino)uracil reductase: Slip_0869.
(3) 5-Amino-6-(5'-phosphoribosylamino)uracil <=> 5-Amino-6-(5'-phospho-D-ribitylamino)uracil. 5-Amino-6-(5'-phospho-D-ribitylamino)uracil + NADP+ <=> 5-Amino-6-(5'-phosphoribosylamino)uracil + NADPH + H+ (R03458, EC 1.1.1.193). Catalysed by diaminohydroxyphosphoribosylaminopyrimidine deaminase / 5-amino-6-(5-phosphoribosylamino)uracil reductase: Slip_0869.
(4) 5-Amino-6-(5'-phospho-D-ribitylamino)uracil <=> 5-Amino-6-(1-D-ribitylamino)uracil. Reaction R07280. No gene is listed for this step.
(5) New starting compound: D-Ribulose 5-phosphate <=> L-3,4-Dihydroxybutan-2-one 4-phosphate. D-Ribulose 5-phosphate <=> L-3,4-Dihydroxybutan-2-one 4-phosphate + Formate (R07281, EC 4.1.99.12). Catalysed by 3,4-dihydroxy 2-butanone 4-phosphate synthase / GTP cyclohydrolase II: Slip_0871.
(6) 5-Amino-6-(1-D-ribitylamino)uracil + L-3,4-Dihydroxybutan-2-one 4-phosphate <=> 6,7-Dimethyl-8-(D-ribityl)lumazine. 5-Amino-6-(1-D-ribitylamino)uracil + L-3,4-Dihydroxybutan-2-one 4-phosphate <=> 6,7-Dimethyl-8-(D-ribityl)lumazine + 2 H2O + Orthophosphate (R04457, EC 2.5.1.78). Catalysed by 6,7-dimethyl-8-ribityllumazine synthase: Slip_0872.
(7) 6,7-Dimethyl-8-(D-ribityl)lumazine <=> Riboflavin. 2 6,7-Dimethyl-8-(D-ribityl)lumazine <=> Riboflavin + 5-Amino-6-(1-D-ribitylamino)uracil (R00066, EC 2.5.1.9). Catalysed by riboflavin synthase: Slip_0870.
(8) Riboflavin <=> FMN. ATP + Riboflavin <=> ADP + FMN (R00549, EC 2.7.1.26). Catalysed by riboflavin kinase / FMN adenylyltransferase: Slip_1007.
(9) FMN <=> FAD. ATP + FMN <=> Diphosphate + FAD (R00161, EC 2.7.7.2). Catalysed by riboflavin kinase / FMN adenylyltransferase: Slip_1007.

Siroheme biosynthesis, glutamyl-tRNA => siroheme (module M00846, partly present)
(1) L-Glutamyl-tRNA(Glu) <=> (S)-4-Amino-5-oxopentanoate. L-Glutamyl-tRNA(Glu) + NADPH + H+ <=> (S)-4-Amino-5-oxopentanoate + tRNA(Glu) + NADP+ (R04109, EC 1.2.1.70). Catalysed by glutamyl-tRNA reductase: Slip_1428.
(2) (S)-4-Amino-5-oxopentanoate <=> 5-Aminolevulinate. 5-Aminolevulinate <=> (S)-4-Amino-5-oxopentanoate (R02272, EC 5.4.3.8). Catalysed by glutamate-1-semialdehyde 2,1-aminomutase: Slip_1420.
(3) 5-Aminolevulinate <=> Porphobilinogen. 2 5-Aminolevulinate <=> Porphobilinogen + 2 H2O (R00036, EC 4.2.1.24). Catalysed by porphobilinogen synthase: Slip_1424.
(4) Porphobilinogen <=> Hydroxymethylbilane. 4 Porphobilinogen + H2O <=> Hydroxymethylbilane + 4 Ammonia (R00084, EC 2.5.1.61). Catalysed by hydroxymethylbilane synthase: Slip_1427.
(5) Hydroxymethylbilane <=> Uroporphyrinogen III. Hydroxymethylbilane <=> Uroporphyrinogen III + H2O (R03165, EC 4.2.1.75). Catalysed by uroporphyrinogen III methyltransferase / synthase: Slip_1426.
(6) Uroporphyrinogen III <=> Precorrin 2. 2 S-Adenosyl-L-methionine + Uroporphyrinogen III <=> 2 S-Adenosyl-L-homocysteine + Precorrin 2 (R03194, EC 2.1.1.107). Catalysed by uroporphyrinogen III methyltransferase / synthase: Slip_1426.
(7) Precorrin 2 <=> Sirohydrochlorin. Precorrin 2 + NAD+ <=> Sirohydrochlorin + NADH + H+ (R03947, EC 1.3.1.76). Catalysed by precorrin-2 dehydrogenase: Slip_1429.
(8) Sirohydrochlorin <=> Siroheme. Reaction R02864. No gene is listed for this step.

Threonine biosynthesis, aspartate => homoserine => threonine (module M00018, partly present)
(1) L-Aspartate <=> 4-Phospho-L-aspartate. Reaction R00480 (Slip_1467), as in step 1 of module M00527.
(2) 4-Phospho-L-aspartate <=> L-Aspartate 4-semialdehyde. Reaction R02291 (Slip_1025), as in step 2 of module M00527.
(3) L-Aspartate 4-semialdehyde <=> L-Homoserine. L-Homoserine + NAD+ <=> L-Aspartate 4-semialdehyde + NADH + H+ (R01773, EC 1.1.1.3). Catalysed by homoserine dehydrogenase: Slip_1468. Alternatively: L-Homoserine + NADP+ <=> L-Aspartate 4-semialdehyde + NADPH + H+ (R01775, EC 1.1.1.3). Catalysed by homoserine dehydrogenase: Slip_1468.
(4) L-Homoserine <=> O-Phospho-L-homoserine. Reaction R01771. No gene is listed for this step.
(5) O-Phospho-L-homoserine <=> L-Threonine. O-Phospho-L-homoserine + H2O <=> L-Threonine + Orthophosphate (R01466, EC 4.2.3.1). Catalysed by threonine synthase: Slip_1764.

Ornithine-ammonia cycle (module M00978, partly present)
(1) Ammonia <=> L-Glutamine. ATP + L-Glutamate + Ammonia <=> ADP + Orthophosphate + L-Glutamine (R00253, EC 6.3.1.2). Catalysed by glutamine synthetase: Slip_1083, Slip_1567, Slip_1569.
(2) L-Glutamine <=> Carbamoyl phosphate. 2 ATP + L-Glutamine + HCO3- + H2O <=> 2 ADP + Orthophosphate + L-Glutamate + Carbamoyl phosphate (R00575, EC 6.3.5.5). Catalysed by carbamoyl-phosphate synthase large subunit: Slip_0173, Slip_1313, Slip_1577; carbamoyl-phosphate synthase small subunit: Slip_1561.
(3) Carbamoyl phosphate <=> L-Citrulline. Carbamoyl phosphate + L-Ornithine <=> Orthophosphate + L-Citrulline (R01398, EC 2.1.3.3). Catalysed by ornithine carbamoyltransferase: Slip_2174.
(4) L-Citrulline <=> N-(L-Arginino)succinate. ATP + L-Citrulline + L-Aspartate <=> AMP + Diphosphate + N-(L-Arginino)succinate (R01954, EC 6.3.4.5). Catalysed by argininosuccinate synthase: Slip_2172.
(5) N-(L-Arginino)succinate <=> L-Arginine. N-(L-Arginino)succinate <=> Fumarate + L-Arginine (R01086, EC 4.3.2.1). Catalysed by argininosuccinate lyase: Slip_2171.
(6) L-Arginine <=> CO2 + Ammonia. Reaction R13308. No gene is listed for this step.

Further reactions
  Acetyl-CoA <=> Acetoacetyl-CoA. 2 Acetyl-CoA <=> CoA + Acetoacetyl-CoA (R00238, EC 2.3.1.9). Catalysed by acetyl-CoA C-acetyltransferase: Slip_0284, Slip_0465, Slip_0479, Slip_0499, Slip_0577, Slip_0880, Slip_1236, Slip_1985, Slip_1988, Slip_2085.
  Acetoacetyl-CoA + Acetyl-CoA <=> (S)-3-Hydroxy-3-methylglutaryl-CoA. (S)-3-Hydroxy-3-methylglutaryl-CoA + CoA <=> Acetyl-CoA + H2O + Acetoacetyl-CoA (R01978, EC 2.3.3.10). Catalysed by hydroxymethylglutaryl-CoA synthase: Slip_1237.
  trans-Anhydromevalonate 5-phosphate <=> Isopentenyl phosphate. trans-Anhydromevalonate 5-phosphate <=> Isopentenyl phosphate + CO2 (R12895, EC 4.1.1.126). Catalysed by flavin prenyltransferase: Slip_1438.
  Uroporphyrinogen III <=> Coproporphyrinogen III. Uroporphyrinogen III <=> Coproporphyrinogen III + 4 CO2 (R03197, EC 4.1.1.37). Catalysed by uroporphyrinogen decarboxylase: Slip_0318, Slip_1697.
  Glycolate + Oxygen <=> Glyoxylate + Hydrogen peroxide (R00475, EC 1.1.3.15). Catalysed by glycolate dehydrogenase FAD-linked subunit: Slip_1087; glycolate dehydrogenase iron-sulfur subunit: Slip_1086.
  Glycine <=> L-Serine. 5,10-Methylenetetrahydrofolate + Glycine + H2O <=> Tetrahydrofolate + L-Serine (R00945, EC 2.1.2.1). Catalysed by glycine hydroxymethyltransferase: Slip_2293.
  Glycine <=> Ammonia. Glycine + Tetrahydrofolate + NAD+ <=> 5,10-Methylenetetrahydrofolate + Ammonia + CO2 + NADH + H+ (R01221, EC 1.4.1.27). Catalysed by dihydrolipoyl dehydrogenase: Slip_2184; glycine cleavage system H protein: Slip_2188.
  4-Hydroxybenzoate + all-trans-Polyprenyl diphosphate <=> 4-Hydroxy-3-polyprenylbenzoate. all-trans-Polyprenyl diphosphate + 4-Hydroxybenzoate <=> 4-Hydroxy-3-polyprenylbenzoate + Diphosphate (R05000, EC 2.5.1.39). Catalysed by 4-hydroxybenzoate polyprenyltransferase: Slip_1439.
  4-Hydroxy-3-polyprenylbenzoate <=> 2-Polyprenylphenol. 2-Polyprenylphenol + CO2 <=> 4-Hydroxy-3-polyprenylbenzoate (R04985, EC 4.1.1.98). Catalysed by 4-hydroxy-3-polyprenylbenzoate decarboxylase: Slip_1440; flavin prenyltransferase: Slip_1438.
  D-Fructose 6-phosphate <=> D-Mannose 6-phosphate. D-Mannose 6-phosphate <=> D-Fructose 6-phosphate (R00772, EC 5.3.1.8). Catalysed by glucose/mannose-6-phosphate isomerase: Slip_1858.
  D-Mannose 6-phosphate <=> D-Mannose 1-phosphate (R01818, EC 5.4.2.8). Catalysed by phosphomannomutase / phosphoglucomutase: Slip_0765; mannose-1-phosphate guanylyltransferase / phosphomannomutase: Slip_0517.
  D-Mannose 1-phosphate <=> GDP-mannose. GTP + D-Mannose 1-phosphate <=> Diphosphate + GDP-mannose (R00885, EC 2.7.7.13). Catalysed by mannose-1-phosphate guanylyltransferase: Slip_0764; mannose-1-phosphate guanylyltransferase / phosphomannomutase: Slip_0517.
